A KEGG organism pathway
Organism: Synechococcus sp. WH 8103 (Prokaryotes > Bacteria > Cyanobacteriota > Synechococcus)
Projected from a reference pathway through KEGG orthologs, so not all of it need apply to this organism.

Reaction sequence 1:
1) CO2 + D-Ribulose 1,5-bisphosphate => 3-Phospho-D-glycerate. D-Ribulose 1,5-bisphosphate + CO2 + H2O <=> 2 3-Phospho-D-glycerate (R00024, EC 4.1.1.39). Catalysed by ribulose-bisphosphate carboxylase large chain: rbcL (SynWH8103_01970); ribulose-bisphosphate carboxylase small chain: rbcS (SynWH8103_01969).
2) 3-Phospho-D-glycerate => 3-Phospho-D-glyceroyl phosphate. ATP + 3-Phospho-D-glycerate <=> ADP + 3-Phospho-D-glyceroyl phosphate (R01512, EC 2.7.2.3). Catalysed by phosphoglycerate kinase: pgk (SynWH8103_02672).
3) 3-Phospho-D-glyceroyl phosphate => D-Glyceraldehyde 3-phosphate. D-Glyceraldehyde 3-phosphate + Orthophosphate + NAD+ <=> 3-Phospho-D-glyceroyl phosphate + NADH + H+ (R01061, EC 1.2.1.59). Catalysed by glyceraldehyde-3-phosphate dehydrogenase (NAD(P)+) (phosphorylating): gap2 (SynWH8103_00029). Alternatively: D-Glyceraldehyde 3-phosphate + Orthophosphate + NADP+ <=> 3-Phospho-D-glyceroyl phosphate + NADPH + H+ (R01063, EC 1.2.1.59). Catalysed by glyceraldehyde-3-phosphate dehydrogenase (NAD(P)+) (phosphorylating): gap2.
4) D-Glyceraldehyde 3-phosphate <=> Glycerone phosphate (R01015, EC 5.3.1.1). Catalysed by triosephosphate isomerase (TIM): tpiA (SynWH8103_00935).
5) D-Glyceraldehyde 3-phosphate + Glycerone phosphate => D-Fructose 1,6-bisphosphate. D-Fructose 1,6-bisphosphate <=> Glycerone phosphate + D-Glyceraldehyde 3-phosphate (R01068, EC 4.1.2.13). Catalysed by fructose-bisphosphate aldolase, class II: fbaA (SynWH8103_00902).
6) D-Fructose 1,6-bisphosphate => D-Fructose 6-phosphate. D-Fructose 1,6-bisphosphate + H2O <=> D-Fructose 6-phosphate + Orthophosphate (R00762, EC 3.1.3.11). Catalysed by fructose-1,6-bisphosphatase II / sedoheptulose-1,7-bisphosphatase: fbp-sbp (SynWH8103_01251).
7) D-Fructose 6-phosphate + D-Glyceraldehyde 3-phosphate <=> D-Erythrose 4-phosphate + D-Xylulose 5-phosphate (R01067, EC 2.2.1.1). Catalysed by transketolase: tktA (SynWH8103_00158).
8) D-Erythrose 4-phosphate + Glycerone phosphate => Sedoheptulose 1,7-bisphosphate. Sedoheptulose 1,7-bisphosphate <=> Glycerone phosphate + D-Erythrose 4-phosphate (R01829, EC 4.1.2.13). Catalysed by fructose-bisphosphate aldolase, class II: fbaA.
9) From the product of step 7: D-Erythrose 4-phosphate + D-Fructose 6-phosphate => Sedoheptulose 7-phosphate + D-Glyceraldehyde 3-phosphate. Sedoheptulose 7-phosphate + D-Glyceraldehyde 3-phosphate <=> D-Erythrose 4-phosphate + D-Fructose 6-phosphate (R08575, EC 2.2.1.2). Catalysed by transaldolase: tal (SynWH8103_02013).
10) From the product of step 8: Sedoheptulose 1,7-bisphosphate => Sedoheptulose 7-phosphate. Sedoheptulose 1,7-bisphosphate + H2O <=> Sedoheptulose 7-phosphate + Orthophosphate (R01845, EC 3.1.3.11, 3.1.3.37). Catalysed by fructose-1,6-bisphosphatase II / sedoheptulose-1,7-bisphosphatase: fbp-sbp.
11) Sedoheptulose 7-phosphate + D-Glyceraldehyde 3-phosphate <=> D-Ribose 5-phosphate + D-Xylulose 5-phosphate (R01641, EC 2.2.1.1). Catalysed by transketolase: tktA.
12) D-Ribose 5-phosphate <=> D-Ribulose 5-phosphate (R01056, EC 5.3.1.6). Catalysed by ribose 5-phosphate isomerase A: rpiA (SynWH8103_00704).
13) From the product of step 11: D-Xylulose 5-phosphate => D-Ribulose 5-phosphate. D-Ribulose 5-phosphate <=> D-Xylulose 5-phosphate (R01529, EC 5.1.3.1). Catalysed by ribulose-phosphate 3-epimerase: rpe (SynWH8103_01250).
14) D-Ribulose 5-phosphate => D-Ribulose 1,5-bisphosphate. ATP + D-Ribulose 5-phosphate <=> ADP + D-Ribulose 1,5-bisphosphate (R01523, EC 2.7.1.19). Catalysed by phosphoribulokinase: prk (SynWH8103_00896).

Further reactions:
  Phosphoenolpyruvate => Oxaloacetate. Orthophosphate + Oxaloacetate <=> H2O + Phosphoenolpyruvate + CO2 (R00345, EC 4.1.1.31). Catalysed by phosphoenolpyruvate carboxylase: ppc (SynWH8103_02354).

The pathway described above: Carbon fixation in photosynthetic organisms - Synechococcus sp. WH 8103
KEGG pathway synw00710
Class: Metabolism > Energy metabolism

Modules complete in this genome:
  Reductive pentose phosphate cycle (Calvin cycle) (M00165)
